One subsystem of EMBL GEMs Peptoniphilus indolicus ATCC 29427, a genome-scale metabolic model of Peptoniphilus indolicus ATCC 29427: 6 reactions and 7 genes.
The model file names no subsystems; reactions are grouped by the subsystem or pathway that their identifiers have in BiGG, VMH, KEGG or MetaCyc, so a group may be only a fragment of its pathway.

1. Allantoate amidinohydrolase  reversible, EC 3.5.3.4
   Allantoate + H2O ⇌ (-)-Ureidoglycolate + Urea  (cytosol)

2. Histidase r, EC 4.3.1.3
   L-Histidine → Ammonium + Urocanate  (cytosol)
   Genes: WP_004819607.1 or WP_004822064.1

3. Urocanase, EC 4.2.1.49
   H2O + Urocanate → 4-Imidazolone-5-propanoate  (cytosol)
   Genes: WP_004822024.1 or WP_040552804.1

4. Imidazolonepropionase, EC 3.5.2.7
   H2O + 4-Imidazolone-5-propanoate → H+ + N-Formimidoyl-L-glutamate  (cytosol)
   Genes: WP_004822027.1

5. Formimidoylglutamase, EC 3.5.3.8
   H+ + H2O + N-Formimidoyl-L-glutamate → L-Glutamate + Formamide  (cytosol)
   Genes: WP_004819344.1

6. Phosphoribosylpyrophosphate synthetase, EC 2.7.6.1
   ATP + Alpha-D-Ribose 5-phosphate ⇌ AMP + H+ + 5-Phospho-alpha-D-ribose 1-diphosphate  (cytosol)
   Genes: WP_040552344.1

Subsystem: Histidine metabolism